# Cardiolipin Biosynthesis CL(i-14:0/18:0/18:2(9Z,11Z)/i-20:0) (SMP0240213, PW241963)

Organism: Homo sapiens
Category: Metabolite Pathway / Metabolic

## Summary
Cardiolipin (CL) is an important component of the inner mitochondrial membrane where it constitutes about 20% of the total lipid composition. It is essential for the optimal function of numerous enzymes that are involved in mitochondrial energy metabolism (Wikipedia). Cardiolipin biosynthesis occurs mainly in the mitochondria, but there also exists an alternative synthesis route for CDP-diacylglycerol that takes place in the endoplasmic reticulum. This second route may supplement this pathway. All membrane-localized enzymes are coloured dark green in the image. First, dihydroxyacetone phosphate (or glycerone phosphate) from glycolysis is used by the cytosolic enzyme glycerol-3-phosphate dehydrogenase [NAD(+)] to synthesize sn-glycerol 3-phosphate. Second, the mitochondrial outer membrane enzyme glycerol-3-phosphate acyltransferase esterifies an acyl-group to the sn-1 position of sn-glycerol 3-phosphate to form 1-acyl-sn-glycerol 3-phosphate (lysophosphatidic acid or LPA). Third, the enzyme 1-acyl-sn-glycerol-3-phosphate acyltransferase converts LPA into phosphatidic acid (PA or 1,2-diacyl-sn-glycerol 3-phosphate) by esterifying an acyl-group to the sn-2 position of the glycerol backbone. PA is then transferred to the inner mitochondrial membrane to continue cardiolipin synthesis. Fourth, magnesium-dependent phosphatidate cytidylyltransferase catalyzes the conversion of PA into CDP-diacylglycerol. Fifth, CDP-diacylglycerol--glycerol-3-phosphate 3-phosphatidyltransferase synthesizes phosphatidylglycerophosphate (PGP). Sixth, phosphatidylglycerophosphatase and protein-tyrosine phosphatase dephosphorylates PGP to form phosphatidylglycerol (PG). Last, cardiolipin synthase catalyzes the synthesis of cardiolipin by transferring a phosphatidyl group from a second CDP-diacylglycerol to PG. It requires a divalent metal cation cofactor.

## Proteins
Glycerol-3-phosphate dehydrogenase [NAD(+)], cytoplasmic (GPD1, P21695); 1-Acyl-sn-glycerol-3-phosphate acyltransferase epsilon (AGPAT5, Q9NUQ2); Phosphatidate cytidylyltransferase 2 (CDS2, O95674); CDP-diacylglycerol--glycerol-3-phosphate 3-phosphatidyltransferase, mitochondrial (PGS1, Q32NB8); Phosphatidylglycerophosphatase and protein-tyrosine phosphatase 1 (PTPMT1, Q8WUK0); Cardiolipin synthase (CRLS1, Q9UJA2); Glycerol-3-phosphate acyltransferase

## Genes in the diagram
GPAM

## Metabolites
CDP-DG(18:2(9Z,11Z)/i-20:0); Coenzyme A; Cytidine monophosphate; Cytidine triphosphate; Dihydroxyacetone phosphate; Glycerol 3-phosphate; Hydrogen Ion; Isotetradecanoyl-CoA; LysoPA(i-14:0/0:0); NAD; NADH; PG(16:0/16:0); Phosphate; Pyrophosphate; Stearoyl-CoA; Water

## Reactions among these elements
1. Dihydroxyacetone phosphate + NADH => Glycerol 3-phosphate + NAD; catalyst: Glycerol-3-phosphate dehydrogenase [NAD(+)], cytoplasmic (GPD1)
2. Isotetradecanoyl-CoA + Glycerol 3-phosphate => Coenzyme A + LysoPA(i-14:0/0:0); catalyst: Glycerol-3-phosphate acyltransferase (GPAM)

## References
PMID 16678169, PMID 21173190, PMID 22409430, PMID 18238778, PMID 16460752, PMID 24549054, PMID 7772607, PMID 14702039, PMID 17974005